# Mismatch repair - Chryseobacterium sp. C-71
KEGG pathway ctur03430
Organism: Chryseobacterium sp. C-71 (Prokaryotes > Bacteria > Bacteroidota > Chryseobacterium)
Derived from the reference map by orthology, which does not show that the pathway is active here.
Class: Genetic Information Processing > Replication and repair

Genes
- mutS (LNP04_11640): DNA mismatch repair protein MutS [K03555]
- LNP04_16220: DNA mismatch repair protein MutS [K07456]
- mutL (LNP04_10790): DNA mismatch repair endonuclease MutL [K03572]
- LNP04_15700: UvrD-helicase domain-containing protein [K03657; EC 5.6.2.4]
- LNP04_16890: hypothetical protein [K03601; EC 3.1.11.6]
- recJ (LNP04_13635): single-stranded-DNA-specific exonuclease RecJ [K07462; EC 3.1.-.-]
- ssb (LNP04_03360): single-stranded DNA-binding protein [K03111]
- dnaE (LNP04_18750): DNA polymerase III subunit alpha [K02337; EC 2.7.7.7]
- dnaN (LNP04_04515): DNA polymerase III subunit beta [K02338; EC 2.7.7.7]
- dnaX (LNP04_01310): DNA polymerase III subunit gamma/tau [K02343; EC 2.7.7.7]
- holA (LNP04_00615): DNA polymerase III subunit delta [K02340; EC 2.7.7.7]
- LNP04_16470: DNA polymerase III subunit delta' [K02341; EC 2.7.7.7]
- LNP04_03240: 3'-5' exonuclease [K02342; EC 2.7.7.7]
- LNP04_14950: 3'-5' exonuclease [K02342; EC 2.7.7.7]
- LNP04_10340: 3'-5' exonuclease [K02342; EC 2.7.7.7]
- ligA (LNP04_16120): NAD-dependent DNA ligase LigA [K01972; EC 6.5.1.2]
